A KEGG organism pathway
Organism: Kitasatospora albolonga (Prokaryotes > Bacteria > Actinomycetota > Kitasatospora) (part 2 of 3)
The steps and any description are KEGG's general ones. This genome's genes are matched to them by orthology.

## Reaction sequence 20 (genes listed for only part of it)
1. L-Valine <=> 3-Methyl-2-oxobutanoic acid. Reaction R01214 (B7C62_04270, B7C62_26835), as in step 5 of reaction sequence 1.
2. 3-Methyl-2-oxobutanoic acid <=> 2-Dehydropantoate. 5,10-Methylenetetrahydrofolate + 3-Methyl-2-oxobutanoic acid + H2O <=> Tetrahydrofolate + 2-Dehydropantoate (R01226, EC 2.1.2.11). Catalysed by 3-methyl-2-oxobutanoate hydroxymethyltransferase: B7C62_08050.
3. 2-Dehydropantoate <=> (R)-Pantoate. Reaction R02472. No gene is listed for this step.
4. New starting compound: L-Aspartate <=> beta-Alanine. L-Aspartate <=> beta-Alanine + CO2 (R00489, EC 4.1.1.11, 4.1.1.15). Catalysed by aspartate 1-decarboxylase: B7C62_33315; glutamate decarboxylase: B7C62_14605.
5. (R)-Pantoate + beta-Alanine <=> Pantothenate. ATP + (R)-Pantoate + beta-Alanine <=> AMP + Diphosphate + Pantothenate (R02473, EC 6.3.2.1). Catalysed by pantoate--beta-alanine ligase: B7C62_14435.

## Reaction sequence 21 (genes listed for only part of it)
1. D-Glucose 1-phosphate <=> ADP-glucose. Reaction R00948. No gene is listed for this step.
2. ADP-glucose <=> Amylose. Reaction R02421. No gene is listed for this step.
3. Amylose <=> Starch (R02110, EC 2.4.1.18). Catalysed by 1,4-alpha-glucan branching enzyme: B7C62_26105.
4. Starch <=> Maltodextrin. Starch + n H2O <=> (n+1) Maltodextrin (R11261, EC 3.2.1.68). Catalysed by isoamylase: B7C62_26200, B7C62_30055.
5. Maltodextrin <=> 1-alpha-D-[(1->4)-alpha-D-Glucosyl](n-1)-alpha-D-glucopyranoside (R01824, EC 5.4.99.15). Catalysed by (1->4)-alpha-D-glucan 1-alpha-D-glucosylmutase: B7C62_30050.
6. 1-alpha-D-[(1->4)-alpha-D-Glucosyl](n-1)-alpha-D-glucopyranoside <=> alpha,alpha-Trehalose. 1-alpha-D-[(1->4)-alpha-D-Glucosyl](n-1)-alpha-D-glucopyranoside + H2O <=> alpha,alpha-Trehalose + Maltodextrin (R11256, EC 3.2.1.141). Catalysed by maltooligosyltrehalose trehalohydrolase: B7C62_30005.

## Reaction sequence 22
1. Chorismate <=> Prephenate (R01715, EC 5.4.99.5). Catalysed by chorismate mutase: B7C62_06775; chorismate mutase: B7C62_22555; chorismate mutase: B7C62_05565.
2. Prephenate <=> Phenylpyruvate. Prephenate <=> Phenylpyruvate + H2O + CO2 (R01373, EC 4.2.1.51). Catalysed by prephenate dehydratase: B7C62_17630.
3. Phenylpyruvate <=> L-Phenylalanine. L-Phenylalanine + 2-Oxoglutarate <=> Phenylpyruvate + L-Glutamate (R00694, EC 2.6.1.1, 2.6.1.9). Catalysed by aspartate aminotransferase: B7C62_16055, B7C62_21815; histidinol-phosphate aminotransferase: B7C62_06105, B7C62_07040, B7C62_17535.

## Reaction sequence 23 (genes listed for only part of it)
1. L-Glutamate + L-Cysteine => gamma-L-Glutamyl-L-cysteine. ATP + L-Glutamate + L-Cysteine <=> ADP + Orthophosphate + gamma-L-Glutamyl-L-cysteine (R00894, EC 6.3.2.2). Catalysed by glutamate---cysteine ligase: B7C62_33785.
2. New starting compound: L-Histidine => Hercynine. L-Histidine + 3 S-Adenosyl-L-methionine + H+ <=> Hercynine + 3 S-Adenosyl-L-homocysteine (R01169, EC 2.1.1.44). Catalysed by L-histidine Nalpha-methyltransferase: B7C62_33770.
3. gamma-L-Glutamyl-L-cysteine + Hercynine => gamma-L-Glutamyl-S-(hercyn-2-yl)-L-cysteine S-oxide. Hercynine + gamma-L-Glutamyl-L-cysteine + Oxygen <=> gamma-L-Glutamyl-S-(hercyn-2-yl)-L-cysteine S-oxide + H2O (R11013, EC 1.14.99.50). Catalysed by gamma-glutamyl hercynylcysteine S-oxide synthase: B7C62_33780.
4. gamma-L-Glutamyl-S-(hercyn-2-yl)-L-cysteine S-oxide => S-(Hercyn-2-yl)-L-cysteine S-oxide. gamma-L-Glutamyl-S-(hercyn-2-yl)-L-cysteine S-oxide + H2O <=> S-(Hercyn-2-yl)-L-cysteine S-oxide + L-Glutamate (R11021, EC 3.5.1.118). Catalysed by gamma-glutamyl hercynylcysteine S-oxide hydrolase: B7C62_33775.
5. S-(Hercyn-2-yl)-L-cysteine S-oxide => Ergothioneine. Reaction R11023. No gene is listed for this step.

## Reaction sequence 24 (genes listed for only part of it)
1. dTDP-4-oxo-6-deoxy-D-glucose <=> dTDP-3,4-dioxo-2,6-dideoxy-D-glucose. dTDP-4-oxo-6-deoxy-D-glucose <=> dTDP-3,4-dioxo-2,6-dideoxy-D-glucose + H2O (R05518, EC 4.2.1.159). Catalysed by dTDP-4-dehydro-6-deoxy-alpha-D-glucopyranose 2,3-dehydratase: B7C62_31105.
2. dTDP-3,4-dioxo-2,6-dideoxy-D-glucose <=> dTDP-3-oxo-2,6-dideoxy-D-glucose. Reaction R08927. No gene is listed for this step.
3. dTDP-3-oxo-2,6-dideoxy-D-glucose <=> dTDP-2,6-dideoxy-D-kanosamine (R08928). Catalysed by dTDP-3-amino-2,3,6-trideoxy-4-keto-D-glucose/dTDP-3-amino-3,4,6-trideoxy-alpha-D-glucose/dTDP-2,6-dideoxy-D-kanosamine transaminase: B7C62_31175.
4. dTDP-2,6-dideoxy-D-kanosamine <=> dTDP-D-angolosamine. Reaction R08929. No gene is listed for this step.

## Reaction sequence 25 (genes listed for only part of it)
1. D-Glucose 1-phosphate <=> dTDP-glucose. dTTP + D-Glucose 1-phosphate <=> Diphosphate + dTDP-glucose (R02328, EC 2.7.7.24). Catalysed by glucose-1-phosphate thymidylyltransferase: B7C62_31180.
2. dTDP-glucose <=> dTDP-4-oxo-6-deoxy-D-glucose. dTDP-glucose <=> dTDP-4-oxo-6-deoxy-D-glucose + H2O (R06513, EC 4.2.1.46). Catalysed by dTDP-glucose 4,6-dehydratase: B7C62_31185.
3. dTDP-4-oxo-6-deoxy-D-glucose <=> dTDP-4-dehydro-beta-L-rhamnose. Reaction R06514. No gene is listed for this step.
4. dTDP-4-dehydro-beta-L-rhamnose <=> dTDP-L-rhamnose. Reaction R02777. No gene is listed for this step.

## Reaction sequence 26 (genes listed for only part of it)
1. Lycopene <=> gamma-Carotene (R05341, EC 5.5.1.19). Catalysed by lycopene beta-cyclase: B7C62_00155.
2. gamma-Carotene <=> beta-Carotene (R03824, EC 5.5.1.19). Catalysed by lycopene beta-cyclase: B7C62_00155.
3. beta-Carotene <=> beta-Cryptoxanthin. Reaction R07558. No gene is listed for this step.
4. beta-Cryptoxanthin <=> Zeaxanthin. Reaction R07559. No gene is listed for this step.

## Further reactions
* OPC8-CoA <=> trans-2-Enoyl-OPC8-CoA. OPC8-CoA + FAD <=> trans-2-Enoyl-OPC8-CoA + FADH2 (R07888, EC 1.3.3.6). Catalysed by acyl-CoA oxidase: B7C62_01315, B7C62_10420.
* 3-Oxo-OPC8-CoA <=> OPC6-CoA. OPC6-CoA + Acetyl-CoA <=> CoA + 3-Oxo-OPC8-CoA (R07891, EC 2.3.1.16). Catalysed by acetyl-CoA acyltransferase: B7C62_06850, B7C62_08505, B7C62_08320, B7C62_29750.
* OPC6-CoA <=> trans-2-Enoyl-OPC6-CoA. OPC6-CoA + FAD <=> trans-2-Enoyl-OPC6-CoA + FADH2 (R07892, EC 1.3.3.6). Catalysed by acyl-CoA oxidase: B7C62_01315, B7C62_10420.
* 3-Oxo-OPC6-CoA <=> OPC4-CoA. OPC4-CoA + Acetyl-CoA <=> CoA + 3-Oxo-OPC6-CoA (R07895, EC 2.3.1.16). Catalysed by acetyl-CoA acyltransferase: B7C62_06850, B7C62_08505, B7C62_08320, B7C62_29750.
* OPC4-CoA <=> trans-2-Enoyl-OPC4-CoA. OPC4-CoA + FAD <=> trans-2-Enoyl-OPC4-CoA + FADH2 (R07896, EC 1.3.3.6). Catalysed by acyl-CoA oxidase: B7C62_01315, B7C62_10420.
* 3-Oxo-OPC4-CoA <=> (+)-7-Isojasmonic acid CoA. (+)-7-Isojasmonic acid CoA + Acetyl-CoA <=> CoA + 3-Oxo-OPC4-CoA (R07899, EC 2.3.1.16). Catalysed by acetyl-CoA acyltransferase: B7C62_06850, B7C62_08505, B7C62_08320, B7C62_29750.
* Acetyl-CoA <=> Acetoacetyl-CoA. 2 Acetyl-CoA <=> CoA + Acetoacetyl-CoA (R00238, EC 2.3.1.16, 2.3.1.9). Catalysed by acetyl-CoA C-acetyltransferase: B7C62_00520, B7C62_06850, B7C62_08505, B7C62_12280, B7C62_25915, B7C62_30245, B7C62_32540; acetyl-CoA acyltransferase: B7C62_06850, B7C62_08505, B7C62_08320, B7C62_29750.
* trans-Anhydromevalonate 5-phosphate <=> Isopentenyl phosphate. trans-Anhydromevalonate 5-phosphate <=> Isopentenyl phosphate + CO2 (R12895, EC 4.1.1.126). Catalysed by flavin prenyltransferase: B7C62_13935.
* Chorismate <=> 2-Amino-2-deoxyisochorismate. 2-Amino-2-deoxyisochorismate + L-Glutamate <=> Chorismate + L-Glutamine (R08956, EC 2.6.1.86). Catalysed by 2-amino-4-deoxychorismate synthase: B7C62_07380.
* (5S,6S)-6-Amino-5-hydroxycyclohexa-1,3-diene-1-carboxylate <=> (1R,6S)-6-Amino-5-oxocyclohex-2-ene-1-carboxylate (R09707, EC 5.3.3.17). Catalysed by trans-2,3-dihydro-3-hydroxyanthranilate isomerase: B7C62_33410.
* 5-Methylphenazine-1-carboxylate <=> Pyocyanine. 5-Methylphenazine-1-carboxylate + NADH + Oxygen <=> Pyocyanine + NAD+ + CO2 + H2O (R11346, EC 1.14.13.218). Catalysed by 5-methylphenazine-1-carboxylate 1-monooxygenase: B7C62_28850, B7C62_28880.
* Chorismate <=> Isochorismate (R01717, EC 5.4.4.2). Catalysed by isochorismate synthase: B7C62_00855.
* 2-Phosphoglycolate <=> Glycolate. 2-Phosphoglycolate + H2O <=> Glycolate + Orthophosphate (R01334, EC 3.1.3.18). Catalysed by phosphoglycolate phosphatase: B7C62_20005.
* Glycolate + Oxygen <=> Glyoxylate + Hydrogen peroxide (R00475, EC 1.1.3.15). Catalysed by glycolate dehydrogenase FAD-linked subunit: B7C62_11360.
* Hydrogen peroxide <=> Oxygen. 2 Hydrogen peroxide <=> Oxygen + 2 H2O (R00009, EC 1.11.1.6). Catalysed by catalase: B7C62_24865, B7C62_27005, B7C62_30545.
* Glyoxylate + L-Glutamate <=> 2-Oxoglutarate + Glycine. Glycine + 2-Oxoglutarate <=> Glyoxylate + L-Glutamate (R00372, EC 2.6.1.-). Catalysed by 2-aminoadipate transaminase: B7C62_11135.
* Glycine <=> L-Serine. 5,10-Methylenetetrahydrofolate + Glycine + H2O <=> Tetrahydrofolate + L-Serine (R00945, EC 2.1.2.1). Catalysed by glycine hydroxymethyltransferase: B7C62_25760, B7C62_26425.
* Glycine <=> Ammonia. Glycine + Tetrahydrofolate + NAD+ <=> 5,10-Methylenetetrahydrofolate + Ammonia + CO2 + NADH + H+ (R01221, EC 1.4.1.27). Catalysed by glycine cleavage system P protein (glycine dehydrogenase): B7C62_03315; dihydrolipoyl dehydrogenase: B7C62_07665, B7C62_30035; glycine cleavage system T protein (aminomethyltransferase): B7C62_26435; glycine cleavage system H protein: B7C62_26430.
* Demethylmenaquinol <=> Menaquinol. Demethylmenaquinol + S-Adenosyl-L-methionine <=> Menaquinol + S-Adenosyl-L-homocysteine (R09736, EC 2.1.1.163). Catalysed by demethylmenaquinone methyltransferase / 2-methoxy-6-polyprenyl-1,4-benzoquinol methylase: B7C62_21275.
* 4-Hydroxybenzoate + all-trans-Polyprenyl diphosphate <=> 4-Hydroxy-3-polyprenylbenzoate. all-trans-Polyprenyl diphosphate + 4-Hydroxybenzoate <=> 4-Hydroxy-3-polyprenylbenzoate + Diphosphate (R05000, EC 2.5.1.39). Catalysed by 4-hydroxybenzoate polyprenyltransferase: ubiA (B7C62_13945).
* 4-Hydroxy-3-polyprenylbenzoate <=> 2-Polyprenylphenol. 2-Polyprenylphenol + CO2 <=> 4-Hydroxy-3-polyprenylbenzoate (R04985, EC 4.1.1.98). Catalysed by 4-hydroxy-3-polyprenylbenzoate decarboxylase: B7C62_13950; flavin prenyltransferase: B7C62_13935.
* 2-Methoxy-6-all-trans-polyprenyl-1,4-benzoquinol <=> 5-Methoxy-2-methyl-3-(all-trans-polyprenyl)benzene-1,4-diol. S-Adenosyl-L-methionine + 2-Methoxy-6-all-trans-polyprenyl-1,4-benzoquinol <=> S-Adenosyl-L-homocysteine + 5-Methoxy-2-methyl-3-(all-trans-polyprenyl)benzene-1,4-diol (R09737, EC 2.1.1.201). Catalysed by demethylmenaquinone methyltransferase / 2-methoxy-6-polyprenyl-1,4-benzoquinol methylase: B7C62_21275.
* Pretetramid <=> 6-Methylpretetramide. S-Adenosyl-L-methionine + Pretetramid <=> S-Adenosyl-L-homocysteine + 6-Methylpretetramide (R09189, EC 2.1.1.-). Catalysed by C-methyltransferase: B7C62_28965.
* D-Fructose 6-phosphate <=> D-Mannose 6-phosphate. D-Mannose 6-phosphate <=> D-Fructose 6-phosphate (R00772, EC 5.3.1.8). Catalysed by mannose-6-phosphate isomerase: B7C62_11955.
* D-Mannose 6-phosphate <=> D-Mannose 1-phosphate (R01818, EC 5.4.2.8). Catalysed by phosphomannomutase: B7C62_11970, B7C62_23185; mannose-1-phosphate guanylyltransferase / phosphomannomutase: B7C62_03365.
* D-Mannose 1-phosphate <=> GDP-mannose. GTP + D-Mannose 1-phosphate <=> Diphosphate + GDP-mannose (R00885, EC 2.7.7.13). Catalysed by mannose-1-phosphate guanylyltransferase: B7C62_12025; mannose-1-phosphate guanylyltransferase / phosphomannomutase: B7C62_03365.
* Glycine <=> 5-Aminolevulinate. Succinyl-CoA + Glycine <=> 5-Aminolevulinate + CoA + CO2 (R00830, EC 2.3.1.37). Catalysed by 5-aminolevulinate synthase: B7C62_33060.
* Anthranilate <=> Anthraniloyl-CoA. ATP + Anthranilate + CoA <=> AMP + Diphosphate + Anthraniloyl-CoA (R00982, EC 6.2.1.32). Catalysed by 2-aminobenzoate-CoA ligase: B7C62_29195.
* Anthraniloyl-CoA <=> 2-Methylquinolin-4-ol. Anthraniloyl-CoA + 2 Malonyl-CoA <=> 2-Methylquinolin-4-ol + 3 CO2 + 3 CoA (R12049, EC 2.3.1.-). Catalysed by acyl carrier protein: B7C62_01310, B7C62_08815, B7C62_10440, B7C62_24075, B7C62_30405.
* Indoleglycerol phosphate <=> Indole. Indoleglycerol phosphate <=> Indole + D-Glyceraldehyde 3-phosphate (R02340, EC 4.2.1.20). Catalysed by tryptophan synthase alpha chain: B7C62_06955; tryptophan synthase beta chain: B7C62_06960.
* L-Methionine <=> S-Adenosyl-L-methionine. Orthophosphate + Diphosphate + S-Adenosyl-L-methionine <=> ATP + L-Methionine + H2O (R00177, EC 2.5.1.6). Catalysed by S-adenosylmethionine synthetase: B7C62_03900, B7C62_12835, B7C62_31055.
* L-4-Hydroxyphenylglycine + L-Arginine + L-Serine <=> Nocardicin G. 5 ATP + 3 L-4-Hydroxyphenylglycine + L-Arginine + L-Serine + H2O <=> 5 AMP + 5 Diphosphate + Nocardicin G + L-4-Hydroxyphenylglycyl-L-arginine (R10880). Catalysed by MbtH protein: B7C62_00830, B7C62_02440, B7C62_04550, B7C62_13880, B7C62_24070, B7C62_26745, B7C62_32885, B7C62_34500.
* O-Phospho-L-serine <=> N-[(2S)-2-Amino-2-carboxyethyl]-L-glutamate. O-Phospho-L-serine + L-Glutamate <=> N-[(2S)-2-Amino-2-carboxyethyl]-L-glutamate + Orthophosphate (R11705, EC 2.5.1.140). Catalysed by N-(2-amino-2-carboxyethyl)-L-glutamate synthase: B7C62_24050.
* Phosphoenolpyruvate <=> 3-Phosphonopyruvate (R00661, EC 5.4.2.9). Catalysed by phosphoenolpyruvate phosphomutase: B7C62_03680.
* dTDP-3,4-dioxo-2,6-dideoxy-D-glucose <=> dTDP-3-amino-2,3,6-trideoxy-4-keto-D-glucose. dTDP-3,4-dioxo-2,6-dideoxy-D-glucose + L-Glutamate <=> dTDP-3-amino-2,3,6-trideoxy-4-keto-D-glucose + 2-Oxoglutarate (R06631, EC 2.6.1.-). Catalysed by dTDP-3-amino-2,3,6-trideoxy-4-keto-D-glucose/dTDP-3-amino-3,4,6-trideoxy-alpha-D-glucose/dTDP-2,6-dideoxy-D-kanosamine transaminase: B7C62_31175.
* 2-Hydroxy-5-methyl-1-naphthoate <=> 2,7-Dihydroxy-5-methyl-1-naphthoate. 2-Hydroxy-5-methyl-1-naphthoate + 2 Reduced ferredoxin + 2 H+ + Oxygen <=> 2,7-Dihydroxy-5-methyl-1-naphthoate + 2 Oxidized ferredoxin + H2O (R10796, EC 1.14.15.31). Catalysed by 2-hydroxy-5-methyl-1-naphthoate 7-hydroxylase: B7C62_00645, B7C62_20460, B7C62_32065.
* 7-Chloro-L-tryptophan <=> Monodechloroaminopyrrolnitrin. 7-Chloro-L-tryptophan + Oxygen <=> Monodechloroaminopyrrolnitrin + CO2 + 2 H2O (R11105). Catalysed by monodechloroaminopyrrolnitrin synthase: B7C62_28855.
* dTDP-3-oxo-4,6-dideoxy-D-glucose <=> dTDP-3-amino-3,4,6-trideoxy-D-glucose. dTDP-3-oxo-4,6-dideoxy-D-glucose + L-Glutamate <=> dTDP-3-amino-3,4,6-trideoxy-D-glucose + 2-Oxoglutarate (R06426, EC 2.6.1.106). Catalysed by dTDP-3-amino-2,3,6-trideoxy-4-keto-D-glucose/dTDP-3-amino-3,4,6-trideoxy-alpha-D-glucose/dTDP-2,6-dideoxy-D-kanosamine transaminase: B7C62_31175.
* delta-Carotene <=> alpha-Carotene (R06962, EC 5.5.1.19). Catalysed by lycopene beta-cyclase: B7C62_00155.
* Fe-coproporphyrin III <=> Heme. Fe-coproporphyrin III + 2 Hydrogen peroxide <=> Heme + 2 CO2 + 4 H2O (R11522, EC 1.3.98.5). Catalysed by hydrogen peroxide-dependent heme synthase: B7C62_29790.
* L-Arogenate <=> L-Phenylalanine. L-Arogenate <=> L-Phenylalanine + H2O + CO2 (R00691, EC 4.2.1.51). Catalysed by prephenate dehydratase: B7C62_17630.
* trans,trans-Farnesyl diphosphate <=> di-trans,poly-cis-Undecaprenyl diphosphate. trans,trans-Farnesyl diphosphate + 8 Isopentenyl diphosphate <=> di-trans,poly-cis-Undecaprenyl diphosphate + 8 Diphosphate (R06447, EC 2.5.1.31). Catalysed by undecaprenyl diphosphate synthase: B7C62_09295.
* trans,trans-Farnesyl diphosphate <=> (1E,4S,5E,7R)-Germacra-1(10),5-dien-11-ol. trans,trans-Farnesyl diphosphate + H2O <=> (1E,4S,5E,7R)-Germacra-1(10),5-dien-11-ol + Diphosphate (R07647, EC 4.2.3.22). Catalysed by germacradienol/geosmin synthase: B7C62_00490.
* (1E,4S,5E,7R)-Germacra-1(10),5-dien-11-ol <=> Geosmin. (1E,4S,5E,7R)-Germacra-1(10),5-dien-11-ol + H2O <=> Geosmin + Acetone (R09487, EC 4.1.99.16). Catalysed by germacradienol/geosmin synthase: B7C62_00490.
* Acyl-carrier protein + Malonyl-CoA <=> Malonyl-[acyl-carrier protein]. Malonyl-CoA + Acyl-carrier protein <=> CoA + Malonyl-[acyl-carrier protein] (R01626, EC 2.3.1.39). Catalysed by [acyl-carrier-protein] S-malonyltransferase: B7C62_08805, B7C62_31225, B7C62_33130.
* Ultra-long-chain mono-unsaturated trans-2-enoyl-[acyl-carrier protein] <=> Ultra-long-chain mono-unsaturated acyl-[acyl-carrier protein]. Ultra-long-chain mono-unsaturated acyl-[acyl-carrier protein] + NAD+ <=> Ultra-long-chain mono-unsaturated trans-2-enoyl-[acyl-carrier protein] + NADH + H+ (R13269, EC 1.3.1.118). Catalysed by meromycolic acid enoyl-[acyl-carrier protein] reductase: B7C62_05895.
* Ultra-long-chain di-unsaturated trans-2-enoyl-[acyl-carrier protein] <=> Ultra-long-chain di-unsaturated acyl-[acyl-carrier protein]. Ultra-long-chain di-unsaturated acyl-[acyl-carrier protein] + NAD+ <=> Ultra-long-chain di-unsaturated trans-2-enoyl-[acyl-carrier protein] + NADH + H+ (R13273, EC 1.3.1.118). Catalysed by meromycolic acid enoyl-[acyl-carrier protein] reductase: B7C62_05895.
* Propanoyl-CoA + Malonyl-CoA <=> 3,5,7,9,11,13,15,17,19-Nonaoxo-henicosanoyl-[acp]. Propanoyl-CoA + 9 Malonyl-CoA + Acyl-carrier protein <=> 3,5,7,9,11,13,15,17,19-Nonaoxo-henicosanoyl-[acp] + 9 CO2 + 9 CoA (R06644, EC 2.3.1.-). Catalysed by minimal PKS ketosynthase (KS/KS alpha): B7C62_31265; minimal PKS chain-length factor (CLF/KS beta): B7C62_31270; minimal PKS acyl carrier protein: B7C62_31275.
* 7,9,12-Decaketide intermediate 4 <=> 7,9,12-Decaketide intermediate 5. 7,9,12-Decaketide intermediate 4 + NADPH + H+ <=> 7,9,12-Decaketide intermediate 5 + NADP+ (R09264, EC 1.1.1.-). Catalysed by ketoreductase: B7C62_31020.
* Acetyl-CoA <=> Malonyl-CoA. ATP + Acetyl-CoA + HCO3- <=> ADP + Orthophosphate + Malonyl-CoA (R00742, EC 6.4.1.2). Catalysed by acetyl-CoA/propionyl-CoA/long-chain acyl-CoA carboxylase, biotin carboxylase, biotin carboxyl carrier protein: B7C62_23215.
* Acetaldehyde <=> Acetate. Acetaldehyde + NAD+ + H2O <=> Acetate + NADH + H+ (R00710, EC 1.2.1.3). Catalysed by aldehyde dehydrogenase (NAD+): B7C62_03855, B7C62_05290, B7C62_08470, B7C62_09910, B7C62_14640, B7C62_23155.
* Acetate <=> Acetyl-CoA. ATP + Acetate + CoA <=> AMP + Diphosphate + Acetyl-CoA (R00235, EC 6.2.1.1). Catalysed by acetyl-CoA synthetase: B7C62_14990, B7C62_30500.
* Propanoyl-CoA + Acetyl-CoA <=> 2-Methylacetoacetyl-CoA. Propanoyl-CoA + Acetyl-CoA <=> CoA + 2-Methylacetoacetyl-CoA (R00927, EC 2.3.1.16). Catalysed by acetyl-CoA acyltransferase: B7C62_06850, B7C62_08505, B7C62_08320, B7C62_29750.
* cis-beta-D-Glucosyl-2-hydroxycinnamate <=> cis-2-Hydroxycinnamate. cis-beta-D-Glucosyl-2-hydroxycinnamate + H2O <=> cis-2-Hydroxycinnamate + D-Glucose (R04998, EC 3.2.1.21). Catalysed by beta-glucosidase: B7C62_08840, B7C62_12325, B7C62_20345, B7C62_26895; beta-glucosidase: B7C62_10745, B7C62_19785, B7C62_26890, B7C62_30010, B7C62_33475.
* Malonyl-CoA <=> Dodecanoyl-[acyl-carrier protein]. Malonyl-CoA + Acetyl-CoA <=> Dodecanoyl-[acyl-carrier protein] (R11671). Catalysed by 3-oxoacyl-[acyl-carrier protein] reductase: B7C62_03190, B7C62_05900, B7C62_05995, B7C62_13845, B7C62_18545, B7C62_20145, B7C62_24090, B7C62_28265, B7C62_30695; [acyl-carrier-protein] S-malonyltransferase: B7C62_08805, B7C62_31225, B7C62_33130.
* L-Aspartate <=> Oxaloacetate. L-Aspartate + 2-Oxoglutarate <=> Oxaloacetate + L-Glutamate (R00355, EC 2.6.1.1). Catalysed by aspartate aminotransferase: B7C62_16055, B7C62_21815.
* Phosphoenolpyruvate + Glycerone <=> Pyruvate + Glycerone phosphate (R01012, EC 2.7.1.121). Catalysed by phosphoenolpyruvate---glycerone phosphotransferase subunit DhaK: B7C62_01210.
* Glycerone phosphate <=> sn-Glycerol 1-phosphate. sn-Glycerol 1-phosphate + NAD+ <=> Glycerone phosphate + NADH + H+ (R05679, EC 1.1.1.261). Catalysed by glycerol-1-phosphate dehydrogenase [NAD(P)+]: B7C62_32665.
* Glycerone phosphate <=> sn-Glycerol 1-phosphate. sn-Glycerol 1-phosphate + NADP+ <=> Glycerone phosphate + NADPH + H+ (R05680, EC 1.1.1.261). Catalysed by glycerol-1-phosphate dehydrogenase [NAD(P)+]: B7C62_32665.
* Pyruvate <=> Phosphoenolpyruvate. ATP + Pyruvate <=> ADP + Phosphoenolpyruvate (R00200, EC 2.7.1.40). Catalysed by pyruvate kinase: B7C62_06725, B7C62_26060.
* Pyruvate <=> Acetyl-CoA. Pyruvate + CoA + NAD+ <=> Acetyl-CoA + CO2 + NADH + H+ (R00209, EC 1.2.1.104). Catalysed by pyruvate dehydrogenase E1 component: B7C62_07680, B7C62_08670; dihydrolipoyl dehydrogenase: B7C62_07665, B7C62_30035; pyruvate dehydrogenase E2 component (dihydrolipoyllysine-residue acetyltransferase): B7C62_07670.
* Pyruvate <=> Acetyl-CoA. 2 Reduced ferredoxin + Acetyl-CoA + CO2 + 2 H+ <=> 2 Oxidized ferredoxin + Pyruvate + CoA (R01196, EC 1.2.7.11). Catalysed by 2-oxoglutarate/2-oxoacid ferredoxin oxidoreductase subunit alpha: B7C62_21655; 2-oxoglutarate/2-oxoacid ferredoxin oxidoreductase subunit beta: B7C62_21650.
* Oxaloacetate <=> Phosphoenolpyruvate. GTP + Oxaloacetate <=> GDP + Phosphoenolpyruvate + CO2 (R00431, EC 4.1.1.32). Catalysed by phosphoenolpyruvate carboxykinase (GTP): B7C62_23605.
* Oxaloacetate <=> Phosphoenolpyruvate. ITP + Oxaloacetate <=> IDP + Phosphoenolpyruvate + CO2 (R00726, EC 4.1.1.32). Catalysed by phosphoenolpyruvate carboxykinase (GTP): B7C62_23605.
* 4-Coumarate <=> 4-Hydroxystyrene. 4-Coumarate <=> 4-Hydroxystyrene + CO2 (R02952, EC 4.1.1.102). Catalysed by flavin prenyltransferase: B7C62_13935.
* Sinapyl alcohol <=> Syringyl lignin (R03919, EC 1.11.1.21). Catalysed by catalase-peroxidase: B7C62_02555.
* Dopamine <=> 3,4-Dihydroxyphenylacetaldehyde. Dopamine + H2O + Oxygen <=> 3,4-Dihydroxyphenylacetaldehyde + Ammonia + Hydrogen peroxide (R04300, EC 1.4.3.4). Catalysed by monoamine oxidase: B7C62_09915.
* (S)-4-Hydroxymandelate <=> 4-Hydroxyphenylglyoxylate. (S)-4-Hydroxymandelate + Oxygen <=> 4-Hydroxyphenylglyoxylate + Hydrogen peroxide (R06633, EC 1.1.3.46). Catalysed by 4-hydroxymandelate oxidase: B7C62_11140.
* L-Tyrosine <=> 3,4-Dihydroxy-L-phenylalanine. L-Tyrosine + Oxygen <=> 3,4-Dihydroxy-L-phenylalanine + H2O (R00731, EC 1.14.18.1). Catalysed by tyrosinase: B7C62_01160, B7C62_34100.
* L-Tyrosine <=> 3-(4-Hydroxyphenyl)pyruvate. L-Tyrosine + 2-Oxoglutarate <=> 3-(4-Hydroxyphenyl)pyruvate + L-Glutamate (R00734, EC 2.6.1.1, 2.6.1.9). Catalysed by aspartate aminotransferase: B7C62_16055, B7C62_21815; histidinol-phosphate aminotransferase: B7C62_06105, B7C62_07040, B7C62_17535.
* Tyramine <=> Dopamine. Tyramine + Oxygen + NADH + H+ <=> Dopamine + NAD+ + H2O (R02383, EC 1.14.18.1). Catalysed by tyrosinase: B7C62_01160, B7C62_34100.
* L-Tyrosine <=> 3,4-Dihydroxy-L-phenylalanine. L-Tyrosine + Hydrogen peroxide <=> 3,4-Dihydroxy-L-phenylalanine + H2O (R12611, EC 1.11.2.6). Catalysed by L-tyrosine peroxygenase: B7C62_33400.
* Coniferyl alcohol <=> Guaiacyl lignin (R02596, EC 1.11.1.21). Catalysed by catalase-peroxidase: B7C62_02555.
* 4-Coumaryl alcohol <=> p-Hydroxyphenyl lignin (R04007, EC 1.11.1.21). Catalysed by catalase-peroxidase: B7C62_02555.
* all-trans-Neurosporene <=> beta-Zeacarotene (R04801, EC 5.5.1.19). Catalysed by lycopene beta-cyclase: B7C62_00155.
* Isopentenyl diphosphate + Geranyl diphosphate <=> 2-cis,6-trans-Farnesyl diphosphate. Geranyl diphosphate + Isopentenyl diphosphate <=> 2-cis,6-trans-Farnesyl diphosphate + Diphosphate (R08528, EC 2.5.1.68). Catalysed by short-chain Z-isoprenyl diphosphate synthase: B7C62_21465, B7C62_23840.
* Dimethylallyl diphosphate <=> tRNA containing 6-isopentenyladenosine. Dimethylallyl diphosphate + tRNA adenine <=> Diphosphate + tRNA containing 6-isopentenyladenosine (R01122, EC 2.5.1.75). Catalysed by tRNA dimethylallyltransferase: B7C62_28405.
* Dimethylallyl diphosphate <=> 1-Hydroxy-2-methyl-2-butenyl 4-diphosphate. Dimethylallyl diphosphate + 2 Oxidized ferredoxin + H2O <=> 1-Hydroxy-2-methyl-2-butenyl 4-diphosphate + 2 Reduced ferredoxin + 2 H+ (R08210, EC 1.17.7.4). Catalysed by 4-hydroxy-3-methylbut-2-en-1-yl diphosphate reductase: B7C62_23980.
* Chorismate <=> 3-[(1-Carboxyvinyl)oxy]benzoate. Chorismate <=> 3-[(1-Carboxyvinyl)oxy]benzoate + H2O (R10666, EC 4.2.1.151). Catalysed by chorismate dehydratase: B7C62_21220.
* 3-[(1-Carboxyvinyl)oxy]benzoate <=> 6-Amino-6-deoxyfutalosine. S-Adenosyl-L-methionine + 3-[(1-Carboxyvinyl)oxy]benzoate + H2O <=> 6-Amino-6-deoxyfutalosine + L-Methionine + HCO3- (R10667, EC 2.5.1.120). Catalysed by aminodeoxyfutalosine synthase: B7C62_13925.
* Dehypoxanthine futalosine <=> Cyclic dehypoxanthine futalosine. Dehypoxanthine futalosine + S-Adenosyl-L-methionine <=> Cyclic dehypoxanthine futalosine + 5'-Deoxyadenosine + L-Methionine (R08588, EC 1.21.98.1). Catalysed by cyclic dehypoxanthinyl futalosine synthase: B7C62_21230.
* Cyclic dehypoxanthine futalosine <=> 1,4-Dihydroxy-6-naphthoate. Cyclic dehypoxanthine futalosine <=> 1,4-Dihydroxy-6-naphthoate + Glycerone (R08589, EC 4.1.99.29). Catalysed by 5,8-dihydroxy-2-naphthoate synthase: B7C62_20035.
* Menaquinone <=> Menaquinol. Menaquinone + H+ + NADH <=> Menaquinol + NAD+ (R02964, EC 1.6.5.2). Catalysed by NAD(P)H dehydrogenase (quinone): B7C62_13680, B7C62_14600; NAD(P)H dehydrogenase (quinone): B7C62_01495, B7C62_21640, B7C62_25335.
* 6-Amino-6-deoxyfutalosine <=> Futalosine. 6-Amino-6-deoxyfutalosine + H2O <=> Futalosine + Ammonia (R10695, EC 3.5.4.40). Catalysed by aminodeoxyfutalosine deaminase: B7C62_27540.
* Futalosine <=> Dehypoxanthine futalosine. Futalosine + H2O <=> Dehypoxanthine futalosine + Hypoxanthine (R08587, EC 3.2.2.26). Catalysed by futalosine hydrolase: B7C62_20040.
* Phenazine-1-carboxylate <=> 1-Hydroxyphenazine. Phenazine-1-carboxylate + NADH + Oxygen + H+ <=> 1-Hydroxyphenazine + NAD+ + CO2 + H2O (R11578, EC 1.14.13.218). Catalysed by 5-methylphenazine-1-carboxylate 1-monooxygenase: B7C62_28850, B7C62_28880.
* (2S,3S)-2,3-Dihydro-2,3-dihydroxybenzoate <=> 2,3-Dihydroxybenzoate. (2S,3S)-2,3-Dihydro-2,3-dihydroxybenzoate + NAD+ <=> 2,3-Dihydroxybenzoate + NADH + H+ (R01505, EC 1.3.1.28). Catalysed by 2,3-dihydro-2,3-dihydroxybenzoate dehydrogenase: B7C62_00850.
* 2,3-Dihydroxybenzoate <=> Enterochelin. 6 ATP + 3 2,3-Dihydroxybenzoate + 3 L-Serine <=> Enterochelin + 6 AMP + 6 Diphosphate (R07644, EC 6.3.2.14). Catalysed by enterobactin synthetase component D / holo-[acyl-carrier protein] synthase: B7C62_33900; 2,3-dihydroxybenzoate---[aryl-carrier protein] ligase: B7C62_00860, B7C62_28990.
* Phylloquinol <=> Phylloquinone. Phylloquinone + NADH + H+ <=> Phylloquinol + NAD+ (R03816, EC 1.6.5.2). Catalysed by NAD(P)H dehydrogenase (quinone): B7C62_13680, B7C62_14600; NAD(P)H dehydrogenase (quinone): B7C62_01495, B7C62_21640, B7C62_25335.
* L-Valine <=> 3-Methyl-2-oxobutanoic acid. L-Valine + Pyruvate <=> 3-Methyl-2-oxobutanoic acid + L-Alanine (R01215, EC 2.6.1.66). Catalysed by alanine-synthesizing transaminase: B7C62_06580, B7C62_23640.
* L-Valine <=> 3-Methyl-2-oxobutanoic acid. L-Valine + H2O + NAD+ <=> 3-Methyl-2-oxobutanoic acid + Ammonia + NADH + H+ (R01434, EC 1.4.1.23). Catalysed by valine dehydrogenase (NAD+): B7C62_18445.
* 2-Oxoglutarate <=> Succinyl-CoA. 2 Reduced ferredoxin + Succinyl-CoA + CO2 + 2 H+ <=> 2 Oxidized ferredoxin + 2-Oxoglutarate + CoA (R01197, EC 1.2.7.11, 1.2.7.3). Catalysed by 2-oxoglutarate/2-oxoacid ferredoxin oxidoreductase subunit alpha: B7C62_21655; 2-oxoglutarate/2-oxoacid ferredoxin oxidoreductase subunit beta: B7C62_21650.
* 2-Oxoglutarate <=> Succinyl-CoA. 2-Oxoglutarate + CoA + NAD+ <=> Succinyl-CoA + CO2 + NADH + H+ (R08549, EC 1.2.1.105). Catalysed by dihydrolipoyl dehydrogenase: B7C62_07665, B7C62_30035; multifunctional 2-oxoglutarate metabolism enzyme: B7C62_25425.
* L-Glutamate <=> 2-Oxoglutarate. 2 L-Glutamate + NADP+ <=> L-Glutamine + 2-Oxoglutarate + NADPH + H+ (R00114, EC 1.4.1.13). Catalysed by glutamate synthase (NADPH) large chain: B7C62_06900; glutamate synthase (NADPH) small chain: gltD (B7C62_06895).
* L-Glutamate <=> L-Glutamyl 5-phosphate. ATP + L-Glutamate <=> ADP + L-Glutamyl 5-phosphate (R00239, EC 2.7.2.11). Catalysed by glutamate 5-kinase: B7C62_09580.
* L-Glutamate <=> N-Acetyl-L-glutamate. Acetyl-CoA + L-Glutamate <=> CoA + N-Acetyl-L-glutamate (R00259, EC 2.3.1.1). Catalysed by amino-acid N-acetyltransferase: B7C62_14400; glutamate N-acetyltransferase / amino-acid N-acetyltransferase: B7C62_04460, B7C62_18850; N-acetylglutamate synthase: B7C62_24475.
* N-Acetyl-L-glutamate <=> N-Acetyl-L-glutamate 5-phosphate. ATP + N-Acetyl-L-glutamate <=> ADP + N-Acetyl-L-glutamate 5-phosphate (R02649, EC 2.7.2.8). Catalysed by acetylglutamate kinase: B7C62_04455.
* L-Glutamate + L-Aspartate 4-semialdehyde <=> 2-Oxoglutarate + L-2,4-Diaminobutanoate (R06977, EC 2.6.1.76). Catalysed by diaminobutyrate-2-oxoglutarate transaminase: B7C62_06130, B7C62_28450.
* Links L-2,4-Diaminobutanoate and 1,3-Diaminopropane. L-2,4-Diaminobutanoate <=> 1,3-Diaminopropane + CO2 (R07650, EC 4.1.1.86). Catalysed by L-2,4-diaminobutyrate decarboxylase: B7C62_06740, B7C62_10670, B7C62_31395.
* Uroporphyrinogen I <=> Coproporphyrinogen I. Uroporphyrinogen I <=> Coproporphyrinogen I + 4 CO2 (R04972, EC 4.1.1.37). Catalysed by uroporphyrinogen decarboxylase: B7C62_29770.
* Coproporphyrinogen III <=> Coproporphyrin III. Coproporphyrinogen III + 3 Oxygen <=> Coproporphyrin III + 3 Hydrogen peroxide (R04178, EC 1.3.3.15). Catalysed by protoporphyrinogen/coproporphyrinogen III oxidase: B7C62_21455, B7C62_29785.
* Protoporphyrin <=> Magnesium protoporphyrin. ATP + Protoporphyrin + Magnesium cation + H2O <=> ADP + Orthophosphate + Magnesium protoporphyrin + 2 H+ (R03877, EC 6.6.1.1). Catalysed by magnesium chelatase subunit D: B7C62_06085.
* Heme <=> Heme O. Heme + H2O + trans,trans-Farnesyl diphosphate <=> Heme O + Diphosphate (R07411, EC 2.5.1.141). Catalysed by heme o synthase: B7C62_06375.
* Heme <=> Biliverdin. Heme + 6 Reduced ferredoxin + 3 Oxygen + 6 H+ <=> Biliverdin + Fe2+ + CO + 6 Oxidized ferredoxin + 3 H2O (R11579, EC 1.14.15.20). Catalysed by heme oxygenase (biliverdin-producing, ferredoxin): B7C62_08110.
* 3-Phospho-D-glycerate <=> 3-Phospho-D-glyceroyl phosphate. ATP + 3-Phospho-D-glycerate <=> ADP + 3-Phospho-D-glyceroyl phosphate (R01512, EC 2.7.2.3). Catalysed by phosphoglycerate kinase: B7C62_06445.
* 3-Phospho-D-glycerate <=> 3-Phosphonooxypyruvate. 3-Phospho-D-glycerate + NAD+ <=> 3-Phosphonooxypyruvate + NADH + H+ (R01513, EC 1.1.1.95). Catalysed by D-3-phosphoglycerate dehydrogenase / 2-oxoglutarate reductase: B7C62_03695, B7C62_24100, B7C62_26655.
* L-Serine <=> Pyruvate. L-Serine <=> Pyruvate + Ammonia (R00220, EC 4.3.1.17, 4.3.1.19). Catalysed by L-serine dehydratase: B7C62_26420; threonine dehydratase: B7C62_23480.
* L-Serine <=> O-Phospho-L-serine. O-Phospho-L-serine + H2O <=> L-Serine + Orthophosphate (R00582, EC 3.1.3.3). Catalysed by phosphoserine phosphatase: B7C62_05865.
* O-Phospho-L-serine <=> 3-Phosphonooxypyruvate. O-Phospho-L-serine + 2-Oxoglutarate <=> 3-Phosphonooxypyruvate + L-Glutamate (R04173, EC 2.6.1.52). Catalysed by phosphoserine aminotransferase: B7C62_20455.
* L-Serine <=> L-Cysteine. L-Serine + Hydrogen sulfide <=> L-Cysteine + H2O (R00891, EC 4.2.1.22). Catalysed by cystathionine beta-synthase: B7C62_12270.
* L-Serine <=> L-Cystathionine. L-Serine + L-Homocysteine <=> L-Cystathionine + H2O (R01290, EC 4.2.1.22). Catalysed by cystathionine beta-synthase: B7C62_12270.
* L-Cystathionine <=> L-Cysteine. L-Cystathionine + H2O <=> L-Cysteine + Ammonia + 2-Oxobutanoate (R01001, EC 4.4.1.1). Catalysed by cystathionine gamma-lyase: B7C62_17475.
* L-Cystathionine <=> L-Homocysteine. L-Cystathionine + H2O <=> L-Homocysteine + Ammonia + Pyruvate (R01286, EC 4.4.1.13). Catalysed by cysteine-S-conjugate beta-lyase: B7C62_15515.
* L-Homocysteine <=> L-Methionine. 5-Methyltetrahydrofolate + L-Homocysteine <=> Tetrahydrofolate + L-Methionine (R00946, EC 2.1.1.13). Catalysed by 5-methyltetrahydrofolate--homocysteine methyltransferase: B7C62_04950, B7C62_31050.
* 2-(2'-Methylthio)ethylmalic acid <=> 3-(2'-Methylthio)ethylmalic acid (R08620, EC 4.2.1.170). Catalysed by 3-isopropylmalate/(R)-2-methylmalate dehydratase large subunit: B7C62_27165.
* 2-Oxo-5-methylthiopentanoic acid <=> Homomethionine. 2-Oxo-5-methylthiopentanoic acid + L-Amino acid <=> Homomethionine + 2-Oxo acid (R08622, EC 2.6.1.-). Catalysed by branched-chain amino acid aminotransferase: B7C62_04270, B7C62_26835.
* L-Homocysteine <=> L-Methionine. 5-Methyltetrahydropteroyltri-L-glutamate + L-Homocysteine <=> Tetrahydropteroyltri-L-glutamate + L-Methionine (R04405, EC 2.1.1.14). Catalysed by 5-methyltetrahydropteroyltriglutamate--homocysteine methyltransferase: B7C62_31390.
* L-Homocysteine <=> L-Methionine. S-Methyl-L-methionine + L-Homocysteine <=> 2 L-Methionine (R11063, EC 2.1.1.10). Catalysed by homocysteine S-methyltransferase: B7C62_29140.
* D-Glycerate <=> 2-Phospho-D-glycerate. D-Glycerate + ATP <=> 2-Phospho-D-glycerate + ADP (R08572, EC 2.7.1.165). Catalysed by glycerate 2-kinase: B7C62_31500.
* 2-Phospho-D-glycerate <=> Phosphoenolpyruvate. 2-Phospho-D-glycerate <=> Phosphoenolpyruvate + H2O (R00658, EC 4.2.1.11). Catalysed by enolase 1/2/3: B7C62_10305, B7C62_12370.

Name of this pathway: Biosynthesis of secondary metabolites - Kitasatospora albolonga
KEGG pathway kab01110
